Pathway: 2-Oxocarboxylic acid metabolism - Oceanobacillus jeddahense
KEGG pathway ojd01210
Organism: Oceanobacillus jeddahense (Prokaryotes > Bacteria > Bacilli > Oceanobacillus)
Projected from a reference pathway through KEGG orthologs, so not all of it need apply to this organism.
Only part of this genome's gene assignments is listed here.
Class: Pathway map

[Valine/isoleucine biosynthesis, pyruvate => valine / 2-oxobutanoate => isoleucine (module M00019, complete in this genome)]
1) Pyruvate => (S)-2-Acetolactate. (S)-2-Acetolactate + CO2 <=> 2 Pyruvate (R00226, EC 2.2.1.6). Catalysed by acetolactate synthase I/II/III large subunit: ilvB (NP439_19570), NP439_23315; acetolactate synthase I/III small subunit: ilvN (NP439_19565).
2) (S)-2-Acetolactate <=> 3-Hydroxy-3-methyl-2-oxobutanoic acid (R05071, EC 1.1.1.86). Catalysed by ketol-acid reductoisomerase: ilvC (NP439_19560).
3) 3-Hydroxy-3-methyl-2-oxobutanoic acid => (R)-2,3-Dihydroxy-3-methylbutanoate. (R)-2,3-Dihydroxy-3-methylbutanoate + NADP+ <=> 3-Hydroxy-3-methyl-2-oxobutanoic acid + NADPH + H+ (R04440, EC 1.1.1.86). Catalysed by ketol-acid reductoisomerase: ilvC.
Alternative to steps 2-3: (S)-2-Acetolactate => (R)-2,3-Dihydroxy-3-methylbutanoate. (R)-2,3-Dihydroxy-3-methylbutanoate + NADP+ <=> (S)-2-Acetolactate + NADPH + H+ (R04439, EC 1.1.1.86). Catalysed by ketol-acid reductoisomerase: ilvC.
4) (R)-2,3-Dihydroxy-3-methylbutanoate => 3-Methyl-2-oxobutanoic acid. (R)-2,3-Dihydroxy-3-methylbutanoate <=> 3-Methyl-2-oxobutanoic acid + H2O (R04441, EC 4.2.1.9). Catalysed by dihydroxy-acid dehydratase: ilvD (NP439_04455), ilvD (NP439_19575).
5) 3-Methyl-2-oxobutanoic acid <=> L-Valine. L-Valine + 2-Oxoglutarate <=> 3-Methyl-2-oxobutanoic acid + L-Glutamate (R01214, EC 2.6.1.42). Catalysed by branched-chain amino acid aminotransferase: NP439_19595.
6) New starting compound: 2-Oxobutanoate => (S)-2-Aceto-2-hydroxybutanoate. Pyruvate + 2-Oxobutanoate <=> (S)-2-Aceto-2-hydroxybutanoate + CO2 (R08648, EC 2.2.1.6). Catalysed by acetolactate synthase I/II/III large subunit: ilvB, NP439_23315; acetolactate synthase I/III small subunit: ilvN.
7) (S)-2-Aceto-2-hydroxybutanoate <=> (R)-3-Hydroxy-3-methyl-2-oxopentanoate (R05069, EC 1.1.1.86). Catalysed by ketol-acid reductoisomerase: ilvC.
8) (R)-3-Hydroxy-3-methyl-2-oxopentanoate => (R)-2,3-Dihydroxy-3-methylpentanoate. (R)-2,3-Dihydroxy-3-methylpentanoate + NADP+ <=> (R)-3-Hydroxy-3-methyl-2-oxopentanoate + NADPH + H+ (R05068, EC 1.1.1.86). Catalysed by ketol-acid reductoisomerase: ilvC.
9) (R)-2,3-Dihydroxy-3-methylpentanoate => (S)-3-Methyl-2-oxopentanoic acid. (R)-2,3-Dihydroxy-3-methylpentanoate <=> (S)-3-Methyl-2-oxopentanoic acid + H2O (R05070, EC 4.2.1.9). Catalysed by dihydroxy-acid dehydratase: ilvD.
10) (S)-3-Methyl-2-oxopentanoic acid <=> L-Isoleucine. L-Isoleucine + 2-Oxoglutarate <=> (S)-3-Methyl-2-oxopentanoic acid + L-Glutamate (R02199, EC 2.6.1.42). Catalysed by branched-chain amino acid aminotransferase: NP439_19595.

[Citrate cycle, first carbon oxidation, oxaloacetate => 2-oxoglutarate (module M00010, complete in this genome)]
1) Oxaloacetate + Acetyl-CoA => Citrate. Citrate + CoA <=> Acetyl-CoA + H2O + Oxaloacetate (R00351, EC 2.3.3.1, 2.3.3.5). Catalysed by citrate synthase: NP439_10010, mmgD (NP439_17630); 2-methylcitrate synthase: citZ (NP439_16885).
2) Citrate => Isocitrate. Citrate <=> cis-Aconitate + H2O (R01325, EC 4.2.1.3). Catalysed by aconitate hydratase A / 2-methylisocitrate dehydratase: NP439_05855, acnA (NP439_14550). Then: Isocitrate <=> cis-Aconitate + H2O (R01900, EC 4.2.1.3). Catalysed by aconitate hydratase A / 2-methylisocitrate dehydratase: NP439_05855, acnA. Alternatively: Citrate <=> Isocitrate (R01324, EC 4.2.1.3). Catalysed by aconitate hydratase A / 2-methylisocitrate dehydratase: NP439_05855, acnA.
3) Isocitrate => 2-Oxoglutarate. Isocitrate + NADP+ <=> Oxalosuccinate + NADPH + H+ (R01899, EC 1.1.1.42). Catalysed by isocitrate dehydrogenase: icd (NP439_16880). Then: Oxalosuccinate <=> 2-Oxoglutarate + CO2 (R00268, EC 1.1.1.42). Catalysed by isocitrate dehydrogenase: icd. Alternatively: Isocitrate + NADP+ <=> 2-Oxoglutarate + CO2 + NADPH + H+ (R00267, EC 1.1.1.42). Catalysed by isocitrate dehydrogenase: icd.

[Ornithine biosynthesis, glutamate => ornithine (module M00028, complete in this genome)]
1) L-Glutamate => N-Acetyl-L-glutamate. Acetyl-CoA + L-Glutamate <=> CoA + N-Acetyl-L-glutamate (R00259, EC 2.3.1.1). Catalysed by glutamate N-acetyltransferase / amino-acid N-acetyltransferase: argJ (NP439_10880).
2) N-Acetyl-L-glutamate => N-Acetyl-L-glutamate 5-phosphate. ATP + N-Acetyl-L-glutamate <=> ADP + N-Acetyl-L-glutamate 5-phosphate (R02649, EC 2.7.2.8). Catalysed by acetylglutamate kinase: argB (NP439_10885).
3) N-Acetyl-L-glutamate 5-phosphate => N-Acetyl-L-glutamate 5-semialdehyde. N-Acetyl-L-glutamate 5-semialdehyde + Orthophosphate + NADP+ <=> N-Acetyl-L-glutamate 5-phosphate + NADPH + H+ (R03443, EC 1.2.1.38). Catalysed by N-acetyl-gamma-glutamyl-phosphate reductase: argC (NP439_10875).
4) N-Acetyl-L-glutamate 5-semialdehyde => N-Acetylornithine. N-Acetylornithine + 2-Oxoglutarate <=> N-Acetyl-L-glutamate 5-semialdehyde + L-Glutamate (R02283, EC 2.6.1.11). Catalysed by acetylornithine/N-succinyldiaminopimelate aminotransferase: NP439_10890.
5) N-Acetylornithine => L-Ornithine. N-Acetylornithine + H2O <=> Acetate + L-Ornithine (R00669, EC 3.5.1.16). Catalysed by acetylornithine deacetylase: NP439_03310. Alternatively: N-Acetylornithine + L-Glutamate <=> L-Ornithine + N-Acetyl-L-glutamate (R02282, EC 2.3.1.35). Catalysed by glutamate N-acetyltransferase / amino-acid N-acetyltransferase: argJ.

[Leucine biosynthesis, 2-oxoisovalerate => 2-oxoisocaproate (module M00432, complete in this genome)]
1) 3-Methyl-2-oxobutanoic acid + Acetyl-CoA => alpha-Isopropylmalate. alpha-Isopropylmalate + CoA <=> Acetyl-CoA + 3-Methyl-2-oxobutanoic acid + H2O (R01213, EC 2.3.3.13). Catalysed by 2-isopropylmalate synthase: NP439_08255, NP439_19555.
2) alpha-Isopropylmalate => (2R,3S)-3-Isopropylmalate. alpha-Isopropylmalate <=> 2-Isopropylmaleate + H2O (R03968, EC 4.2.1.33). Catalysed by 3-isopropylmalate/(R)-2-methylmalate dehydratase large subunit: leuC (NP439_19545), NP439_20870; 3-isopropylmalate/(R)-2-methylmalate dehydratase small subunit: leuD (NP439_19540), NP439_20865. Then: (2R,3S)-3-Isopropylmalate <=> 2-Isopropylmaleate + H2O (R04001, EC 4.2.1.33). Catalysed by 3-isopropylmalate/(R)-2-methylmalate dehydratase large subunit: leuC, NP439_20870; 3-isopropylmalate/(R)-2-methylmalate dehydratase small subunit: leuD, NP439_20865.
3) (2R,3S)-3-Isopropylmalate => 4-Methyl-2-oxopentanoate. (2R,3S)-3-Isopropylmalate + NAD+ <=> (2S)-2-Isopropyl-3-oxosuccinate + NADH + H+ (R04426, EC 1.1.1.85). Catalysed by 3-isopropylmalate dehydrogenase: leuB (NP439_19550). Then: 4-Methyl-2-oxopentanoate + CO2 <=> (2S)-2-Isopropyl-3-oxosuccinate (R01652). Non-enzymatic.

[Ectoine biosynthesis, aspartate => ectoine (module M00033, complete in this genome)]
1) L-Aspartate => 4-Phospho-L-aspartate. ATP + L-Aspartate <=> ADP + 4-Phospho-L-aspartate (R00480, EC 2.7.2.4). Catalysed by aspartate kinase: NP439_12435, dapG (NP439_15690).
2) 4-Phospho-L-aspartate => L-Aspartate 4-semialdehyde. L-Aspartate 4-semialdehyde + Orthophosphate + NADP+ <=> 4-Phospho-L-aspartate + NADPH + H+ (R02291, EC 1.2.1.11). Catalysed by aspartate-semialdehyde dehydrogenase: NP439_15695.
3) L-Aspartate 4-semialdehyde => L-2,4-Diaminobutanoate. L-Glutamate + L-Aspartate 4-semialdehyde <=> 2-Oxoglutarate + L-2,4-Diaminobutanoate (R06977, EC 2.6.1.76). Catalysed by diaminobutyrate-2-oxoglutarate transaminase: ectB (NP439_10230).
4) L-2,4-Diaminobutanoate => N(gamma)-Acetyldiaminobutyrate. L-2,4-Diaminobutanoate + Acetyl-CoA <=> N(gamma)-Acetyldiaminobutyrate + CoA (R06978, EC 2.3.1.178). Catalysed by L-2,4-diaminobutyric acid acetyltransferase: ectA (NP439_10235).
5) N(gamma)-Acetyldiaminobutyrate => Ectoine. N(gamma)-Acetyldiaminobutyrate <=> H2O + Ectoine (R06979, EC 4.2.1.108). Catalysed by L-ectoine synthase: NP439_10225.

[Isoleucine biosynthesis, pyruvate => 2-oxobutanoate (module M00535, partly present)]
1) Pyruvate => (R)-2-Methylmalate. Reaction R07399.
2) (R)-2-Methylmalate => 2-Methylmaleate. (R)-2-Methylmalate <=> 2-Methylmaleate + H2O (R03896, EC 4.2.1.35). Catalysed by 3-isopropylmalate/(R)-2-methylmalate dehydratase large subunit: leuC, NP439_20870; 3-isopropylmalate/(R)-2-methylmalate dehydratase small subunit: leuD, NP439_20865.
3) 2-Methylmaleate => D-erythro-3-Methylmalate. 2-Methylmaleate + H2O <=> D-erythro-3-Methylmalate (R03898, EC 4.2.1.35). Catalysed by 3-isopropylmalate/(R)-2-methylmalate dehydratase large subunit: leuC, NP439_20870; 3-isopropylmalate/(R)-2-methylmalate dehydratase small subunit: leuD, NP439_20865.
4) D-erythro-3-Methylmalate => 2-Oxobutanoate. 2-Oxobutanoate + CO2 + NADH + H+ <=> D-erythro-3-Methylmalate + NAD+ (R00994, EC 1.1.1.85). Catalysed by 3-isopropylmalate dehydrogenase: leuB.

[Further reactions]
2-Oxoglutarate => Succinyl-CoA. 2-Oxoglutarate + CoA + NAD+ <=> Succinyl-CoA + CO2 + NADH + H+ (R08549, EC 1.2.1.105). Catalysed by 2-oxoglutarate dehydrogenase E1 component: NP439_10945; dihydrolipoyl dehydrogenase: lpdA (NP439_10575), lpdA (NP439_12460), lpdA (NP439_16665); 2-oxoglutarate dehydrogenase E2 component (dihydrolipoamide succinyltransferase): odhB (NP439_10950).
2-Oxoadipate => Glutaryl-CoA. 2-Oxoadipate + CoA + NAD+ <=> Glutaryl-CoA + CO2 + NADH + H+ (R01933, EC 1.2.1.-). Catalysed by dihydrolipoyl dehydrogenase: lpdA; 2-oxoglutarate dehydrogenase E2 component (dihydrolipoamide succinyltransferase): odhB.
Pyruvate => Acetyl-CoA. Pyruvate + CoA + NAD+ <=> Acetyl-CoA + CO2 + NADH + H+ (R00209, EC 1.2.1.104). Catalysed by pyruvate dehydrogenase E1 component subunit alpha: pdhA (NP439_16680); pyruvate dehydrogenase E1 component subunit beta: NP439_16675; dihydrolipoyl dehydrogenase: lpdA; pyruvate dehydrogenase E2 component (dihydrolipoyllysine-residue acetyltransferase): NP439_10570, NP439_16670.
3-Methyl-2-oxobutanoic acid => 2-Methylpropanoyl-CoA. 3-Methyl-2-oxobutanoic acid + CoA + NAD+ <=> 2-Methylpropanoyl-CoA + CO2 + NADH + H+ (R01210, EC 1.2.1.25). Catalysed by 2-oxoisovalerate dehydrogenase E1 component subunit alpha: NP439_12465; 2-oxoisovalerate dehydrogenase E1 component subunit beta: NP439_12470; dihydrolipoyl dehydrogenase: lpdA; 2-oxoisovalerate dehydrogenase E2 component (dihydrolipoyl transacylase): NP439_12475.
2-Oxobutanoate <=> (S)-2-Aminobutanoate. (S)-2-Aminobutanoate + 2-Oxoglutarate <=> 2-Oxobutanoate + L-Glutamate (R10991, EC 2.6.1.42). Catalysed by branched-chain amino acid aminotransferase: NP439_19595.
(S)-3-Methyl-2-oxopentanoic acid => (S)-2-Methylbutanoyl-CoA. (S)-3-Methyl-2-oxopentanoic acid + CoA + NAD+ <=> (S)-2-Methylbutanoyl-CoA + CO2 + NADH + H+ (R03171, EC 1.2.1.25). Catalysed by 2-oxoisovalerate dehydrogenase E1 component subunit alpha: NP439_12465; 2-oxoisovalerate dehydrogenase E1 component subunit beta: NP439_12470; dihydrolipoyl dehydrogenase: lpdA; 2-oxoisovalerate dehydrogenase E2 component (dihydrolipoyl transacylase): NP439_12475.
alpha-Isopropylmalate => (2R,3S)-3-Isopropylmalate. (2R,3S)-3-Isopropylmalate <=> alpha-Isopropylmalate (R10170, EC 4.2.1.33). Catalysed by 3-isopropylmalate/(R)-2-methylmalate dehydratase large subunit: leuC, NP439_20870; 3-isopropylmalate/(R)-2-methylmalate dehydratase small subunit: leuD, NP439_20865.
(2R,3S)-3-Isopropylmalate => 4-Methyl-2-oxopentanoate. (2R,3S)-3-Isopropylmalate + NAD+ <=> 4-Methyl-2-oxopentanoate + CO2 + NADH + H+ (R10052, EC 1.1.1.85). Catalysed by 3-isopropylmalate dehydrogenase: leuB.
4-Methyl-2-oxopentanoate <=> L-Leucine. L-Leucine + 2-Oxoglutarate <=> 4-Methyl-2-oxopentanoate + L-Glutamate (R01090, EC 2.6.1.42). Catalysed by branched-chain amino acid aminotransferase: NP439_19595.
4-Methyl-2-oxopentanoate => 3-Methylbutanoyl-CoA. 4-Methyl-2-oxopentanoate + CoA + NAD+ <=> 3-Methylbutanoyl-CoA + CO2 + NADH + H+ (R01651, EC 1.2.1.25). Catalysed by 2-oxoisovalerate dehydrogenase E1 component subunit alpha: NP439_12465; 2-oxoisovalerate dehydrogenase E1 component subunit beta: NP439_12470; dihydrolipoyl dehydrogenase: lpdA; 2-oxoisovalerate dehydrogenase E2 component (dihydrolipoyl transacylase): NP439_12475.
2-(2'-Methylthio)ethylmalic acid <=> 3-(2'-Methylthio)ethylmalic acid (R08620, EC 4.2.1.170). Catalysed by 3-isopropylmalate/(R)-2-methylmalate dehydratase large subunit: leuC, NP439_20870.
Links 2-Oxo-5-methylthiopentanoic acid and Homomethionine. 2-Oxo-5-methylthiopentanoic acid + L-Amino acid <=> Homomethionine + 2-Oxo acid (R08622, EC 2.6.1.-). Catalysed by branched-chain amino acid aminotransferase: NP439_19595.
2-(3'-Methylthio)propylmalic acid <=> 3-(3'-Methylthio)propylmalic acid (R08624, EC 4.2.1.170). Catalysed by 3-isopropylmalate/(R)-2-methylmalate dehydratase large subunit: leuC, NP439_20870.
Links 2-Oxo-6-methylthiohexanoic acid and Dihomomethionine. 2-Oxo-6-methylthiohexanoic acid + L-Amino acid <=> Dihomomethionine + 2-Oxo acid (R08626, EC 2.6.1.-). Catalysed by branched-chain amino acid aminotransferase: NP439_19595.
2-(4'-Methylthio)butylmalic acid <=> 3-(4'-Methylthio)butylmalic acid (R08628, EC 4.2.1.170). Catalysed by 3-isopropylmalate/(R)-2-methylmalate dehydratase large subunit: leuC, NP439_20870.
2-(5'-Methylthio)pentylmalic acid <=> 3-(5'-Methylthio)pentylmalic acid (R08634, EC 4.2.1.170). Catalysed by 3-isopropylmalate/(R)-2-methylmalate dehydratase large subunit: leuC, NP439_20870.
2-(6'-Methylthio)hexylmalic acid <=> 3-(6'-Methylthio)hexylmalic acid (R08641, EC 4.2.1.170). Catalysed by 3-isopropylmalate/(R)-2-methylmalate dehydratase large subunit: leuC, NP439_20870.
2-(7'-Methylthio)heptylmalic acid <=> 3-(7'-Methylthio)heptylmalic acid (R08645, EC 4.2.1.170). Catalysed by 3-isopropylmalate/(R)-2-methylmalate dehydratase large subunit: leuC, NP439_20870.

[Modules complete in this genome]
Valine/isoleucine biosynthesis, pyruvate => valine / 2-oxobutanoate => isoleucine (M00019)
Ornithine biosynthesis, glutamate => ornithine (M00028)
Ectoine biosynthesis, aspartate => ectoine (M00033)
Citrate cycle, first carbon oxidation, oxaloacetate => 2-oxoglutarate (M00010)
Citrate cycle, second carbon oxidation, 2-oxoglutarate => oxaloacetate (M00011)
Leucine biosynthesis, 2-oxoisovalerate => 2-oxoisocaproate (M00432)
Pyruvate oxidation, pyruvate => acetyl-CoA (M00307)
